AGORA 1.03 Methylobacterium radiotolerans JCM 2831: Phenylalanine metabolism
Organism: Methylobacterium radiotolerans JCM 2831
12 reactions and 26 genes.

1. 3-deoxy-D-arabino-heptulosonate 7-phosphate synthetase (DDPA), EC 2.5.1.54
   D-Erythrose 4-phosphate + Water + Phosphoenolpyruvate => 2-Dehydro-3-deoxy-D-arabino-heptonate 7-phosphate + hydrogenphosphate  (cytosol)
   Genes: g.1428.peg.1105 and unknown genes

2. 3-dehydroquinate synthase (DHQS), EC 4.2.3.4
   2-Dehydro-3-deoxy-D-arabino-heptonate 7-phosphate => 3-Dehydroquinate + hydrogenphosphate  (cytosol)
   Genes: g.1428.peg.6403

3. 3-dehydroquinate dehydratase, irreversible (DHQTi), EC 4.2.1.10
   3-Dehydroquinate => 3-Dehydroshikimate + Water  (cytosol)
   Genes: g.1428.peg.4128 or g.1428.peg.2204

4. shikimate dehydrogenase (SHK3Dr), EC 1.1.1.25, 1.1.1.282
   3-Dehydroshikimate + proton + Nicotinamide adenine dinucleotide phosphate - reduced <=> Nicotinamide adenine dinucleotide phosphate + Shikimate  (cytosol)
   Genes: g.1428.peg.2704 or g.1428.peg.3873

5. shikimate kinase (SHKK), EC 2.7.1.71
   ATP + Shikimate => ADP + proton + Shikimate 5-phosphate  (cytosol)
   Genes: 426355.14.peg.711

6. 3-phosphoshikimate 1-carboxyvinyltransferase (PSCVT), EC 2.5.1.19
   Phosphoenolpyruvate + Shikimate 5-phosphate <=> 5-O-(1-Carboxyvinyl)-3-phosphoshikimate + hydrogenphosphate  (cytosol)
   Genes: 426355.14.peg.5681

7. chorismate synthase (CHORS), EC 4.2.3.5
   5-O-(1-Carboxyvinyl)-3-phosphoshikimate => chorismate + hydrogenphosphate  (cytosol)
   Genes: 426355.14.peg.2820

8. chorismate mutase (CHORM), EC 5.4.99.5
   chorismate => Prephenate  (cytosol)
   Genes: 426355.14.peg.3697

9. L-arogenate:2-oxoglutarate aminotransferase (LARGNAT)
   L-Arogenate + Oxaloacetate <=> L-aspartate(1-) + Prephenate  (cytosol)
   Genes: 426355.14.peg.1842 or 426355.14.peg.1932 or 426355.14.peg.1989 or 426355.14.peg.2120 or 426355.14.peg.271 or 426355.14.peg.2767 or 426355.14.peg.3361 or 426355.14.peg.3550 or 426355.14.peg.4399 or 426355.14.peg.4825 or 426355.14.peg.4998 or 426355.14.peg.5144 or 426355.14.peg.691

10. prephenate dehydratase (PPNDH), EC 4.2.1.51, 4.2.1.91
   proton + Prephenate => carbon dioxide + Water + keto-phenylpyruvate  (cytosol)
   Genes: 426355.14.peg.3730

11. Phenylalanine Transaminase (PHETA1), EC 2.6.1.1, 2.6.1.5, 2.6.1.57
   2-Oxoglutarate + L-phenylalanine <=> L-glutamate(1-) + keto-phenylpyruvate  (cytosol)
   Genes: 426355.14.peg.1932

12. L-Phenylalanine Carboxy-Lyase (PHYCBOXL), EC 4.1.1.28, 4.1.1.53
   proton + L-phenylalanine => carbon dioxide + 2-phenylethanaminium  (cytosol)
   Genes: g.1428.peg.3615 or g.1428.peg.4552